Folate Metabolism in Peptoniphilus timonensis JC401
Subsystem of EMBL GEMs Peptoniphilus timonensis JC401, a genome-scale metabolic model of Peptoniphilus timonensis JC401. It holds 13 reactions and 7 genes.
The model file names no subsystems; reactions are grouped by the subsystem or pathway that their identifiers have in BiGG, VMH, KEGG or MetaCyc, so a group may be only a fragment of its pathway.

reaction | equation | compartment | EC | gene rule | PMID
Dihydrofolate reductase | 7,8-Dihydrofolate + NADP+ <-> NADPH + Folate | cytosol | - | WP_019138824.1 | -
Formimidoyltransferase cyclodeaminase reversible | 2 H+ + 5forthf c -> 5,10-Methenyltetrahydrofolate + Ammonium | cytosol | 4.3.1.4 | - | -
Methenyltetrahydrofolate cyclohydrolase | H2O + 5,10-Methenyltetrahydrofolate <-> 10-Formyltetrahydrofolate + H+ | cytosol | 3.5.4.9 | WP_019138837.1 or WP_019138838.1 or WP_019138974.1 | -
Methylenetetrahydrofolate dehydrogenase (NADP) | 5,10-Methylenetetrahydrofolate + NADP+ <-> 5,10-Methenyltetrahydrofolate + NADPH | cytosol | 1.5.1.5 | WP_019138974.1 | -
Tetrahydrofolate aminomethyltransferase | H2O + 5,10-Methenyltetrahydrofolate -> 5-Formyltetrahydrofolate + H+ | cytosol | 2.1.2.10 | - | -
Aminomethyltransferase | 5-Formyltetrahydrofolate + H+ -> H2O + 5,10-Methenyltetrahydrofolate | cytosol | 2.1.2.10 | WP_019138636.1 | -
5 formethyltetrahydrofolate cyclo ligase | 5-Formyltetrahydrofolate + ATP -> ADP + 5,10-Methenyltetrahydrofolate + Phosphate | cytosol | 6.3.3.2 | WP_019138636.1 | -
5-Formyltetrahydrofolate | 5-Formyltetrahydrofolate + L-Glutamate + H+ -> 5,6,7,8-Tetrahydrofolate + N-Formyl-L-glutamate | cytosol | 2.1.2.5 | WP_019138839.1 | -
Formate-tetrahydrofolate ligase | ATP + Formate + 5,6,7,8-Tetrahydrofolate -> 10-Formyltetrahydrofolate + ADP + Phosphate | cytosol | 6.3.4.3 | WP_019138838.1 | -
Formimidoyltransferase cyclodeaminase | L-Glutamate + 5forthf c <-> H+ + 5,6,7,8-Tetrahydrofolate + N-Formimidoyl-L-glutamate | cytosol | 4.3.1.4 | WP_019138839.1 | -
Glycolaldehyde dehydrogenase | Glycolaldehyde + H2O + NAD+ -> Glycolate + 2 H+ + NADH | cytosol | 1.2.1.21 | - | -
2-amino-4-hydroxy-6-hydroxymethyldihydropteridine diphosphokinase | ATP + 2 Amino 4 hydroxy 6 hydroxymethyl 7 8 dihydropteridine -> AMP + H+ + 2 Amino 4 hydroxy 6 hydroxymethyl 7 8 dihydropteridine diphosphate | cytosol | - | WP_019139052.1 | -
Dihydropteroate synthase | 4-Aminobenzoate + 2 Amino 4 hydroxy 6 hydroxymethyl 7 8 dihydropteridine diphosphate -> Dihydropteroate + Diphosphate | cytosol | 2.5.1.15 | - | -